Pyruvate metabolism in an organism or community that the file does not name
Subsystem of 1124 (emmaatlls/git_repository_emma), a genome-scale metabolic model of an organism or community that the file does not name. It holds 11 reactions and 7 genes.
The model file names no subsystems; reactions are grouped by the subsystem or pathway that their identifiers have in BiGG, VMH, KEGG or MetaCyc, so a group may be only a fragment of its pathway.

- Acetate + ATP <=> Acetyl-adenylate + Diphosphate in the cytosol. AADb, encoded by NDLJNA_04552.
- Acetyl-adenylate + CoA <=> Acetyl-CoA + AMP in the cytosol. AADa, encoded by NDLJNA_04552.
- Acetyl-CoA + Phosphate <=> Acetyl phosphate + CoA in the cytosol. Phosphotransacetylase (EC 2.3.1.8), encoded by NDLJNA_00392. Rhea 19521, 19522; KEGG R00230; MetaNetX MNXR103319.
- Acetate + ATP <=> Acetyl phosphate + ADP in the cytosol. Acetate kinase (EC 2.7.2.1, 2.7.2.15), encoded by NDLJNA_00391. Rhea 11352, 11353; KEGG R00315; MetaNetX MNXR95269.
- Acetate + ATP + CoA => Acetyl-CoA + AMP + Diphosphate in the cytosol. Acetyl-CoA synthetase (EC 6.2.1.1), encoded by NDLJNA_04552. Rhea 23176, 23177; KEGG R00235; MetaNetX MNXR95413.
- Acetol cytosol + H+ + NADPH => (S)-Propane-1,2-diol + NADP+ in the cytosol. Aldose reductase (acetol), no gene assigned. MetaNetX MNXR95789.
- FAD + L-Malate => FADH2 + Oxaloacetate in the cytosol. (S)-Malate:(acceptor) oxidoreductase (EC 1.1.5.4), encoded by NDLJNA_00651. Rhea 31291, 31292; KEGG R01257; MetaNetX MNXR97508.
- Reduced glutathione + D-Lactaldehyde + NAD+ <=> H+ + (R)-S-Lactoylglutathione + NADH in the cytosol. D-Lactaldehyde NAD+ oxidoreductase (glutathione-formylating), no gene assigned. KEGG R03082; MetaNetX MNXR101009.
- D-Lactate + NAD+ <=> H+ + NADH + Pyruvate in the cytosol. D-lactate dehydrogenase (EC 1.1.1.28), encoded by NDLJNA_01312. Rhea 16369, 16370; KEGG R00704; MetaNetX MNXR101037.
- ATP [cytosol] + H2O [cytosol] + Sodium [cytosol] => ADP [cytosol] + H+ [cytosol] + Sodium [extracellular space] + Phosphate [cytosol]. Sodium transport out via ABC system (EC 3.6.3.15, 3.6.3.7), encoded by NDLJNA_03295. Rhea 14633, 14634; MetaNetX MNXR101802.
- H2O + Methylglyoxal + NAD+ => 2 H+ + NADH + Pyruvate in the cytosol. PANO, encoded by NDLJNA_03637.

Genes: NDLJNA_04552, NDLJNA_00391, NDLJNA_00651, NDLJNA_01312, NDLJNA_03295, NDLJNA_03637, NDLJNA_00392